One subsystem of 154288.73 (emmamglass/ProbioticsAndWomensHealth), a genome-scale metabolic model of Turicibacter sanguinis: 10 reactions and 12 genes.
The model file names no subsystems; reactions are grouped by the subsystem or pathway that their identifiers have in BiGG, VMH, KEGG or MetaCyc, so a group may be only a fragment of its pathway.
The model names genes by KEGG entries, such as tsg:HLK68_12810. These are probably homologs, not this organism's own genes.

- D-Altronate + NAD <-> D-Tagaturonate + NADH + H+ in the cytosol. D-Altronate:NAD+ 3-oxidoreductase (EC 1.1.1.58), encoded by tsg:HLK68_12810.
- galacturonate <-> D-Tagaturonate in the cytosol. D-Galacturonate aldose-ketose-isomerase (EC 5.3.1.12), encoded by tsg:HLK68_12815.
- UTP + Glucose-1-phosphate <-> PPi + UDP-glucose in the cytosol. GALU (EC 2.7.7.9), encoded by tsg:HLK68_03905 or tsg:HLK68_01730 or tsg:HLK68_01900.
- beta-D-Glucuronic acid <-> D-Fructuronate in the cytosol. D-glucuronate aldose-ketose-isomerase (EC 5.3.1.12), encoded by tsg:HLK68_12815.
- 2,5-Dioxopentanoate + H2O + NADP <-> NADPH + 2-Oxoglutarate + 2 H+ in the cytosol. 2,5-dioxopentanoate:NADP+ 5-oxidoreductase (EC 1.2.1.26, 1.2.1.3), encoded by tsg:HLK68_13975.
- L-ribulose-5-phosphate <-> L-Xylulose 5-phosphate in the cytosol. Ribulose Phosphate 3 Epimerase (EC 5.-.-.-, 5.1.3.1, 5.1.3.22), encoded by ccb:Clocel_2257.
- D-Altronate -> H2O + 2-keto-3-deoxygluconate in the cytosol. D-Altronate Hydro-Lyase (2-Dehydro-3-Deoxy-D-Gluconate-Forming) (EC 4.2.1.7), encoded by tsg:HLK68_12805.
- NAD + 2-keto-3-deoxygluconate <-> 2,5-Diketo-3-deoxy-D-gluconate + NADH + H+ in the cytosol. 2-Dehydro-3-deoxy-D-gluconate:NAD+ 5-oxidoreductase (EC 1.1.1.125, 1.1.1.127), encoded by tsg:HLK68_12775 or cwo:Cwoe_1032.
- 5-Dehydro-4-deoxy-D-glucuronate <-> 2,5-Diketo-3-deoxy-D-gluconate in the cytosol. 5-Dehydro-4-deoxy-D-glucuronate ketol-isomerase (EC 5.3.1.17), encoded by tsg:HLK68_12790.
- beta-D-Xylose + NADP <-> D-Xylonolactone + NADPH + H+ in the cytosol. D-xylose:NADP+ 1-oxidoreductase (EC 1.1.1.179), encoded by ppy:PPE_00921.

Subsystem: Pentose and glucuronate interconversions